One subsystem of SRR9205698.asm1 (Gibbons-Lab/2021_microbiome_course_data), a genome-scale metabolic model of an organism or community that the file does not name: 16 reactions and 15 genes.
The model file names no subsystems; reactions are grouped by the subsystem or pathway that their identifiers have in BiGG, VMH, KEGG or MetaCyc, so a group may be only a fragment of its pathway.

1. Alkaline phosphatase  Dihydroneopterin, EC 3.1.3.1
   2-Amino-4-hydroxy-6-(erythro-1,2,3-trihydroxypropyl)dihydropteridine triphosphate + 3 H2O => Dihydroneopterin + 2 H+ + 3 Phosphate  (cytosol)
   Genes: k141_43_4 or k141_4_4

2. Folate reductase, EC 1.5.1.3
   Folate + NADPH + H+ => 7,8-Dihydrofolate + NADP+  (cytosol)
   Genes: k141_1_133

3. Formimidoyltransferase cyclodeaminase reversible, EC 4.3.1.4
   5-Formiminotetrahydrofolate + 2 H+ => 5,10-Methenyltetrahydrofolate + Ammonium  (cytosol)
   Genes: k141_39_13

4. Methenyltetrahydrofolate cyclohydrolase, EC 1.5.1.15, 3.5.4.9
   H2O + 5,10-Methenyltetrahydrofolate <=> 10-Formyltetrahydrofolate + H+  (cytosol)
   Genes: k141_1_13

5. Methenyltetrahydrofolate cyclohydrolase, EC 1.5.1.15, 3.5.4.9
   H2O + 5,10-Methenyltetrahydrofolate => 10-Formyltetrahydrofolate + H+  (cytosol)
   Genes: k141_1_13

6. Methylenetetrahydrofolate dehydrogenase (NADP), EC 1.5.1.5
   5,10-Methylenetetrahydrofolate + NADP+ <=> 5,10-Methenyltetrahydrofolate + NADPH  (cytosol)
   Genes: k141_1_13

7. Tetrahydrofolate aminomethyltransferase, EC 2.1.2.10
   H2O + 5,10-Methenyltetrahydrofolate => 5-Formyltetrahydrofolate + H+  (cytosol)
   Genes: k141_39_58

8. Aminomethyltransferase, EC 2.1.2.10
   5-Formyltetrahydrofolate + H+ => H2O + 5,10-Methenyltetrahydrofolate  (cytosol)
   Genes: k141_1_208

9. 5-Formyltetrahydrofolate, EC 2.1.2.5
   5-Formyltetrahydrofolate + L-Glutamate => N-Formyl-L-glutamate + 5,6,7,8-Tetrahydrofolate  (cytosol)
   Genes: k141_39_13

10. Formate-tetrahydrofolate ligase, EC 6.3.4.3
   ATP + Formate + 5,6,7,8-Tetrahydrofolate => 10-Formyltetrahydrofolate + ADP + Phosphate  (cytosol)
   Genes: k141_1_13

11. Glycine Cleavage System, EC 1.4.4.2, 1.8.1.4, 2.1.2.10
   Glycine + NAD+ + 5,6,7,8-Tetrahydrofolate => CO2 + 5,10-Methylenetetrahydrofolate + NADH + Ammonium  (cytosol)
   Genes: k141_32_258 or (k141_1_208 and k141_28_171 and k141_32_197) or (k141_1_208 and k141_28_171 and k141_32_197 and k141_32_258)

12. Methylenetetrahydrofolate dehydrogenase  NAD, EC 1.5.1.15
   5,10-Methylenetetrahydrofolate + NAD+ => 5,10-Methenyltetrahydrofolate + NADH  (cytosol)
   Genes: k141_1_13

13. 5 10 methylenetetrahydrofolatereductase  NADPH, EC 1.5.1.20
   2 H+ + 5,10-Methylenetetrahydrofolate + NADPH => 5-Methyltetrahydrofolate + NADP+  (cytosol)
   Genes: k141_66_76 or k141_66_77

14. Glycolaldehyde dehydrogenase, EC 1.2.1.21
   Glycolaldehyde + H2O + NAD+ => Glycolate + 2 H+ + NADH  (cytosol)

15. 2-amino-4-hydroxy-6-hydroxymethyldihydropteridine diphosphokinase
   2 Amino 4 hydroxy 6 hydroxymethyl 7 8 dihydropteridine + ATP => 2 Amino 4 hydroxy 6 hydroxymethyl 7 8 dihydropteridine diphosphate + AMP + H+  (cytosol)
   Genes: k141_37_367 or k141_37_439

16. Dihydropteroate synthase, EC 2.5.1.15
   2 Amino 4 hydroxy 6 hydroxymethyl 7 8 dihydropteridine diphosphate + 4-Aminobenzoate => Dihydropteroate + Diphosphate  (cytosol)
   Genes: k141_48_65

Subsystem: Folate Metabolism